One subsystem of Path2Models BMID000000141348, a genome-scale metabolic model of Stenotrophomonas maltophilia (strain K279a): 14 reactions and 17 genes.
The model assigns no subsystems; reactions are grouped by the KEGG pathway of their KEGG reaction, so a group may be only a fragment of its pathway. Arrows are two-way because the pipeline did not curate directions.

reaction | equation | compartment | EC | gene rule | PMID
alpha-D-Glucose 1-phosphate 1,6-phosphomutase | alpha-D-glucose 6-phosphate(2-) <=> alpha-D-glucose 1-phosphate(2-) | intracellular | 5.4.2.10, 5.4.2.2, 5.4.2.5, 5.4.2.6, 5.4.2.8 | Smlt0403 or Smlt0653 or MetaCyc_GJE8_385_MONOMER | -
UTP:alpha-D-glucose-1-phosphate uridylyltransferase | H(+) + diphosphate(3-) + UDP-D-glucose(2-) <=> H(+) + UTP (3-) + alpha-D-glucose 1-phosphate(2-) | intracellular | 2.7.7.9 | Smlt2049 or MetaCyc_GJE8_1997_MONOMER | -
UDP-glucose:alpha-D-galactose-1-phosphate uridylyltransferase | alpha-D-galactose 1-phosphate(2-) + UDP-D-glucose(2-) <=> alpha-D-glucose 1-phosphate(2-) + UDP-alpha-D-galactose | intracellular | 2.7.7.12 | - | -
UDP-glucose 4-epimerase | UDP-D-glucose(2-) <=> UDP-alpha-D-galactose | intracellular | 5.1.3.2 | Smlt3413 or MetaCyc_GJE8_3303_MONOMER | -
UDP-D-galactopyranose furanomutase | UDP-alpha-D-galactose <=> UDP-alpha-D-galactofuranose | intracellular | 5.4.99.9 | - | -
UTP:D-Tagatose 6-phosphate 1-phosphotransferase | 2 H(+) + D-tagatose 1,6-bisphosphate + UDP <=> UTP (3-) + D-tagatofuranose 6-phosphate(2-) | intracellular | 2.7.1.11 | Smlt3887 | -
ATP:D-tagatose-6-phosphate 1-phosphotransferase | H(+) + D-tagatose 1,6-bisphosphate + ADP <=> ATP + D-tagatofuranose 6-phosphate(2-) | intracellular | 2.7.1.11, 2.7.1.144, 2.7.1.145, 2.7.1.56 | Smlt3887 or MetaCyc_GJE8_4283_MONOMER | -
CTP:D-Tagatose 6-phosphate 1-phosphotransferase | 2 H(+) + D-tagatose 1,6-bisphosphate + CDP <=> CTP(3-) + D-tagatofuranose 6-phosphate(2-) | intracellular | 2.7.1.11 | Smlt3887 | -
ITP:D-Tagatose 6-phosphate 1-phosphotransferase | 2 H(+) + D-tagatose 1,6-bisphosphate + IDP <=> ITP(3-) + D-tagatofuranose 6-phosphate(2-) | intracellular | 2.7.1.11 | Smlt3887 | -
ATP:alpha-D-glucose 6-phosphotransferase | H(+) + alpha-D-glucose 6-phosphate(2-) + ADP <=> ATP + alpha-D-glucose | intracellular | 2.7.1.1, 2.7.1.2 | Smlt1792 or Smlt2172 or Smlt4025 | -
alpha-D-Glucose 6-phosphate phosphohydrolase | H2O + alpha-D-glucose 6-phosphate(2-) <=> phosphate + alpha-D-glucose | intracellular | 3.1.3.9 | Smlt1792 or Smlt2172 or Smlt4025 | -
D-tagatose 1,6-bisphosphate D-glyceraldehyde-3-phosphate-lyase (glycerone-phosphate-forming) | D-tagatose 1,6-bisphosphate <=> D-glyceraldehyde 3-phosphate + glycerone phosphate | intracellular | 4.1.2.40 | Smlt4436 | -
sucrose glucohydrolase | sucrose + H2O <=> beta-D-fructofuranose + D-glucopyranose | intracellular | 3.2.1.10, 3.2.1.20, 3.2.1.26, 3.2.1.48 | Smlt1174 or Smlt1176 | -
N-acetyl-D-galactosamine 6-phosphate amidohydrolase | H2O + N-acetyl-D-galactosamine 6-phosphate <=> acetate + D-galactosamine 6-phosphate | intracellular | 3.5.1.25 | MetaCyc_GJE8_4285_MONOMER or MetaCyc_GJE8_3885_MONOMER | -

Genes: Smlt0403, Smlt0653, MetaCyc_GJE8_385_MONOMER, Smlt1792, Smlt2172, Smlt4025, Smlt2049, MetaCyc_GJE8_1997_MONOMER, Smlt3887, MetaCyc_GJE8_4283_MONOMER, Smlt4436, Smlt1174, Smlt1176, Smlt3413, MetaCyc_GJE8_3303_MONOMER, MetaCyc_GJE8_4285_MONOMER, MetaCyc_GJE8_3885_MONOMER

Subsystem: Galactose metabolism